SRR9275517.asm1 (Gibbons-Lab/2021_microbiome_course_data): Transport, Outer Membrane
Organism: an organism or community that the file does not name
19 reactions.
The model file names no subsystems; reactions are grouped by the subsystem or pathway that their identifiers have in BiGG, VMH, KEGG or MetaCyc, so a group may be only a fragment of its pathway.

- 1,4-alpha-D-glucan [extracellular space] => 1,4-alpha-D-glucan [periplasm]. 1,4-alpha-D-glucan transport via diffusion (extracellular to periplasm) irreversible (EC 2.4.1.161), no gene assigned.
- 2,5-diketo-D-gluconate [extracellular space] <=> 2,5-diketo-D-gluconate [periplasm]. 2 5 diketo D gluconate transport via diffusion  extracellular to periplasm, no gene assigned.
- 2-Dehydro-D-gluconate [extracellular space] <=> 2-Dehydro-D-gluconate [periplasm]. Ketogluconate transport via diffusion  extracellular to periplasm, no gene assigned.
- 3,4-Dihydroxybenzoate [extracellular space] <=> 3,4-Dihydroxybenzoate [periplasm]. Protocatechuate outher membrane transport, no gene assigned.
- 4-Hydroxybenzoate [extracellular space] <=> 4-Hydroxybenzoate [periplasm]. 4-Hydroxybenzoate transport (extracellular), no gene assigned.
- Benzyl alcohol [periplasm] <=> Benzyl alcohol [extracellular space]. Benzyl alcohol transport via diffusion (extraorganism to periplasm), no gene assigned.
- L-Carnosine [extracellular space] <=> L-Carnosine [periplasm]. L Carnosine transport via diffusion  extracellular to periplasm, no gene assigned.
- Carbon monoxide [extracellular space] <=> Carbon monoxide [periplasm]. Co transport via diffusion (extracellular to periplasm), spontaneous (no gene).
- Creatine cytosol [extracellular space] <=> Creatine cytosol [periplasm]. Creatine transport via diffusion  extracellular to periplasm, no gene assigned.
- Fe(III)dicitrate [extracellular space] + H+ [periplasm] => Fe(III)dicitrate [periplasm] + H+ [cytosol]. Ferric-dicitrate transport via ton system (extracellular), no gene assigned.
- Fe-enterobactin [extracellular space] + H+ [periplasm] => Fe-enterobactin [periplasm] + H+ [cytosol]. Fe-enterobactin transport via ton system (extracellular), no gene assigned.
- Glutarate [extracellular space] <=> Glutarate [periplasm]. Glutarate transport via diffusion  extracellular to periplasm, no gene assigned.
- Bicarbonate [extracellular space] <=> Bicarbonate [periplasm]. Bicarbonate transport via diffusion (extracellular to periplasm), no gene assigned.
- Maltose [extracellular space] => Maltose [periplasm]. MaltoseMaltotriose transport via diffusion (extracellular to periplasm) irreversible, no gene assigned.
- Phenylethyl alcohol [extracellular space] <=> Phenylethyl alcohol [periplasm]. Phenylethanol transport difusion, no gene assigned.
- 3 Hydroxy 4Z decenic acid [periplasm] <=> 3 Hydroxy 4Z decenic acid [extracellular space]. R 3 Hydroxy acid transport diffusion C101  extracellular to periplasm, no gene assigned.
- 3 hydroxyoctanoic acid [periplasm] <=> 3 hydroxyoctanoic acid [extracellular space]. R 3 Hydroxy acid transport diffusion C80  extracellular to periplasm, no gene assigned.
- H+ [periplasm] + Salmochelin-S4-Fe-III [extracellular space] => H+ [cytosol] + Salmochelin-S4-Fe-III [periplasm]. Salmochelin S4 Fe III transport via ton system extracellular, no gene assigned.
- 2 4 6 Trinitrotoluene [extracellular space] => 2 4 6 Trinitrotoluene [periplasm]. Trinitrotoluene transport via diffusion  extracellular to periplasm  irreversible, no gene assigned.